AGORA2 Bifidobacterium pseudocatenulatum IPLA36007: Fatty acid synthesis
Organism: Bifidobacterium pseudocatenulatum IPLA36007
63 reactions and 5 genes.

1. 10-methyl-3-oxo-undecanoyl-ACPNADP+ oxidoreductase, EC 1.1.1.100
   10-methyl-3-oxo-undecanoyl-ACP + H+ + NADPH <-> 10-methyl-3-hydroxy-undecanoyl-ACP + NADP+  (cytosol)
   Genes: AW18_RS05660
   MetaNetX MNXR27696

2. 10-methyl-3-oxo-dodecanoyl-ACPNADP+ oxidoreductase, EC 1.1.1.100
   10-methyl-3-oxo-dodecanoyl-ACP + H+ + NADPH <-> 10-methyl-3-hydroxy-dodecanoyl-ACP + NADP+  (cytosol)
   Genes: AW18_RS05660
   MetaNetX MNXR27646

3. 11-methyl-3-oxo-dodecanoyl-ACPNADP+ oxidoreductase, EC 1.1.1.100
   11-methyl-3-oxo-dodecanoyl-ACP + H+ + NADPH <-> 11-methyl-3-hydroxy-dodecanoyl-ACP + NADP+  (cytosol)
   Genes: AW18_RS05660
   MetaNetX MNXR27671

4. 12-methyl-3-oxo-tridecanoyl-ACPNADP+ oxidoreductase, EC 1.1.1.100
   12-methyl-3-oxo-tridecanoyl-ACP + H+ + NADPH <-> 12-methyl-3-hydroxy-tridecanoyl-ACP + NADP+  (cytosol)
   Genes: AW18_RS05660
   MetaNetX MNXR27700

5. 12-methyl-3-oxo-tetra-decanoyl-ACPNADP+ oxidoreductase, EC 1.1.1.100
   12-methyl-3-oxo-tetra-decanoyl-ACP + H+ + NADPH <-> 12-methyl-3-hydroxy-tetra-decanoyl-ACP + NADP+  (cytosol)
   Genes: AW18_RS05660
   MetaNetX MNXR27650

6. 13-methyl-3-oxo-tetra-decanoyl-ACPNADP+ oxidoreductase, EC 1.1.1.100
   13-methyl-3-oxo-tetra-decanoyl-ACP + H+ + NADPH <-> 13-methyl-3-hydroxy-tetra-decanoyl-ACP + NADP+  (cytosol)
   Genes: AW18_RS05660
   MetaNetX MNXR27675

7. 14-methyl-3-oxo-pentadecanoyl-ACPNADP+ oxidoreductase, EC 1.1.1.100
   14-methyl-3-oxo-pentadecanoyl-ACP + H+ + NADPH <-> 14-methyl-3-hydroxy-pentadecanoyl-ACP + NADP+  (cytosol)
   Genes: AW18_RS05660
   MetaNetX MNXR27704

8. 14-methyl-3-oxo-hexa-decanoyl-ACPNADP+ oxidoreductase, EC 1.1.1.100
   14-methyl-3-oxo-hexa-decanoyl-ACP + H+ + NADPH <-> 14-methyl-3-hydroxy-hexa-decanoyl-ACP + NADP+  (cytosol)
   Genes: AW18_RS05660
   MetaNetX MNXR27654

9. 15-methyl-3-oxo-hexa-decanoyl-ACPNADP+ oxidoreductase, EC 1.1.1.100
   15-methyl-3-oxo-hexa-decanoyl-ACP + H+ + NADPH <-> 15-methyl-3-hydroxy-hexa-decanoyl-ACP + NADP+  (cytosol)
   Genes: AW18_RS05660
   MetaNetX MNXR27679

10. 4-methyl-3-oxo-pentanoyl-ACPNADP+ oxidoreductase, EC 1.1.1.100
   4-methyl-3-oxo-pentanoyl-ACP + H+ + NADPH <-> 4-methyl-3-hydroxy-pentanoyl-ACP + NADP+  (cytosol)
   Genes: AW18_RS05660
   MetaNetX MNXR27684

11. 4-methyl-3-oxo-hexanoyl-ACPNADP+ oxidoreductase, EC 1.1.1.100
   4-methyl-3-oxo-hexanoyl-ACP + H+ + NADPH <-> 4-methyl-3-hydroxy-hexanoyl-ACP + NADP+  (cytosol)
   Genes: AW18_RS05660
   MetaNetX MNXR27634

12. 5-methyl-3-oxo-hexanoyl-ACPNADP+ oxidoreductase, EC 1.1.1.100
   5-methyl-3-oxo-hexanoyl-ACP + H+ + NADPH <-> 5-methyl-3-hydroxy-hexanoyl-ACP + NADP+  (cytosol)
   Genes: AW18_RS05660
   MetaNetX MNXR27659

13. 6-methyl-3-oxo-heptanoyl-ACPNADP+ oxidoreductase, EC 1.1.1.100
   6-methyl-3-oxo-heptanoyl-ACP + H+ + NADPH <-> 6-methyl-3-hydroxy-heptanoyl-ACP + NADP+  (cytosol)
   Genes: AW18_RS05660
   MetaNetX MNXR27688

14. 6-methyl-3-oxo-octanoyl-ACPNADP+ oxidoreductase, EC 1.1.1.100
   6-methyl-3-oxo-octanoyl-ACP + H+ + NADPH <-> 6-methyl-3-hydroxy-octanoyl-ACP + NADP+  (cytosol)
   Genes: AW18_RS05660
   MetaNetX MNXR27638

15. 7-methyl-3-oxo-octanoyl-ACPNADP+ oxidoreductase, EC 1.1.1.100
   7-methyl-3-oxo-octanoyl-ACP + H+ + NADPH <-> 7-methyl-3-hydroxy-octanoyl-ACP + NADP+  (cytosol)
   Genes: AW18_RS05660
   MetaNetX MNXR27663

16. 8-methyl-3-oxo-decanoyl-ACPNADP+ oxidoreductase, EC 1.1.1.100
   8-methyl-3-oxo-decanoyl-ACP + H+ + NADPH <-> 8-methyl-3-hydroxy-decanoyl-ACP + NADP+  (cytosol)
   Genes: AW18_RS05660
   MetaNetX MNXR27642

17. 8-methyl-3-oxo-nonanoyl-ACPNADP+ oxidoreductase, EC 1.1.1.100
   8-methyl-3-oxo-nonanoyl-ACP + H+ + NADPH <-> 8-methyl-3-hydroxy-nonanoyl-ACP + NADP+  (cytosol)
   Genes: AW18_RS05660
   MetaNetX MNXR27692

18. 9-methyl-3-oxo-decanoyl-ACPNADP+ oxidoreductase, EC 1.1.1.100
   9-methyl-3-oxo-decanoyl-ACP + H+ + NADPH <-> 9-methyl-3-hydroxy-decanoyl-ACP + NADP+  (cytosol)
   Genes: AW18_RS05660
   MetaNetX MNXR27667

19. Fatty-Acid- Coenzyme A Ligase (Tetradecanoate), EC 6.2.1.3
   ATP + CoA + tetradecanoate (n-C14:0) -> AMP + Diphosphate + Tetradecanoyl-CoA (n-C14:0CoA)  (cytosol)
   Genes: AW18_RS05780 or AW18_RS05480 or AW18_RS01045 or AW18_RS01945

20. C160 Fatty Acid Activation, EC 6.2.1.3
   ATP + CoA + Hexadecanoate (n-C16:0) -> AMP + Palmitoyl-CoA (n-C16:0CoA) + Diphosphate  (cytosol)
   Genes: AW18_RS01945 or AW18_RS01045 or AW18_RS05480 or AW18_RS05780

21. Fatty-Acid- Coenzyme A Ligase (Hexadecenoate)
   ATP + CoA + Hexadecenoate (n-C16:1) <-> AMP + Hexadecenoyl-CoA (n-C16:1CoA) + Diphosphate  (cytosol)
   Genes: AW18_RS01045 or AW18_RS01945 or AW18_RS05480 or AW18_RS05780
   MetaNetX MNXR99156

22. C180 Fatty Acid Activation, EC 6.2.1.3
   ATP + CoA + octadecanoate (n-C18:0) -> AMP + Diphosphate + Stearoyl-CoA (n-C18:0CoA)  (cytosol)
   Genes: AW18_RS01945 or AW18_RS01045 or AW18_RS05480 or AW18_RS05780

23. C181 Fatty Acid Activation, EC 6.2.1.3
   ATP + CoA + octadecenoate (n-C18:1) -> AMP + Octadecenoyl-CoA (n-C18:1CoA) + Diphosphate  (cytosol)
   Genes: AW18_RS05780 or AW18_RS05480 or AW18_RS01045 or AW18_RS01945

24. fatty-acid--CoA ligase (ANTEISO15), EC 6.2.1.3
   ATP + CoA + Fatty acid (Anteiso-C15:0) <-> fa4coa,Anteiso-C15:0 CoA Anteisopentadecanoyl-CoA + AMP + Diphosphate  (cytosol)
   Genes: AW18_RS05780 or AW18_RS01045 or AW18_RS01945 or AW18_RS05480
   MetaNetX MNXR27602

25. fatty-acid--CoA ligase (ISO14), EC 6.2.1.3
   ATP + CoA + Fatty acid (Iso-C14:0) <-> AMP + fa1coa,Iso-C14:0 CoA Isotetradecanoyl-CoA + Diphosphate  (cytosol)
   Genes: AW18_RS05780 or AW18_RS05480 or AW18_RS01045 or AW18_RS01945
   MetaNetX MNXR27601

26. fatty-acid--CoA ligase (ISO15), EC 6.2.1.3
   ATP + CoA + Fatty acid (Iso-C15:0) <-> AMP + fa3coa,Iso-C15:0 CoA Isopentadecanoyl-CoA + Diphosphate  (cytosol)
   Genes: AW18_RS05780 or AW18_RS01945 or AW18_RS01045 or AW18_RS05480
   MetaNetX MNXR27603

27. fatty-acid--CoA ligase (ISO16), EC 6.2.1.3
   ATP + CoA + Fatty acid (iso-C16:0) <-> AMP + fa6coa,Iso-C16:0 CoA Isohexadecanoyl-CoA + Diphosphate  (cytosol)
   Genes: AW18_RS01045 or AW18_RS01945 or AW18_RS05480 or AW18_RS05780
   MetaNetX MNXR27604

28. b-ketoacyl synthetase (Iso-C17:0), EC 2.3.1.41
   17 H+ + Isovaleryl-CoA + 6 Malonyl-CoA + 12 NADPH -> 6 CO2 + 7 CoA + Fatty acid (Iso-C17:0) + 5 H2O + 12 NADP+  (cytosol)

29. fatty-acid--CoA ligase (ISO17), EC 6.2.1.3
   ATP + CoA + Fatty acid (Iso-C17:0) <-> AMP + fa11coa, Iso-C17:0 CoA Isoheptadecanoyl-CoA + Diphosphate  (cytosol)
   Genes: AW18_RS05780 or AW18_RS01045 or AW18_RS01945 or AW18_RS05480
   MetaNetX MNXR27606

30. b-ketoacyl synthetase (Anteiso-C17:0), EC 2.3.1.41
   2-methylbutanoyl-CoA(4-) + 17 H+ + 6 Malonyl-CoA + 12 NADPH -> 6 CO2 + 7 CoA + Fatty acid (Anteiso-C17:0) + 5 H2O + 12 NADP+  (cytosol)

31. fatty-acid--CoA ligase (ANTEISO17), EC 6.2.1.3
   ATP + CoA + Fatty acid (Anteiso-C17:0) <-> fa12coa,Anteiso-C17:0 CoA Anteisoheptadecanoyl-CoA + AMP + Diphosphate  (cytosol)
   Genes: AW18_RS05780 or AW18_RS01945 or AW18_RS01045 or AW18_RS05480
   MetaNetX MNXR27605

32. beta-ketoacyl-ACP synthase, EC 2.3.1.41
   Acetyl-ACP + H+ + Malonyl-[acyl-carrier protein] -> acyl carrier protein + Acetoacetyl-ACP + CO2  (cytosol)
   MetaNetX MNXR83172

33. 3-oxoacyl-[acyl-carrier-protein] reductase (n-C4:0), EC 1.1.1.100
   Acetoacetyl-ACP + H+ + NADPH <-> (3R)-3-Hydroxyacyl-[acyl-carrier protein] + NADP+  (cytosol)
   Genes: AW18_RS05660
   MetaNetX MNXR74285

34. 3-hydroxyacyl-[acyl-carrier-protein] dehydratase (n-C4:0), EC 4.2.1.59
   (3R)-3-Hydroxyacyl-[acyl-carrier protein] -> But-2-enoyl-[acyl-carrier protein] + H2O  (cytosol)
   MetaNetX MNXR71008

35. enoyl-[acyl-carrier-protein] reductase (NADH) (n-C4:0), EC 1.3.1.9
   But-2-enoyl-[acyl-carrier protein] + H+ + NADH -> Butyryl-ACP (n-C4:0ACP) + NAD+  (cytosol)

36. 3-oxoacyl-[acyl-carrier-protein] synthase (n-C6:0), EC 2.3.1.41
   Butyryl-ACP (n-C4:0ACP) + H+ + Malonyl-[acyl-carrier protein] -> 3-Oxohexanoyl-[acyl-carrier protein] + acyl carrier protein + CO2  (cytosol)
   MetaNetX MNXR81385

37. 3-oxoacyl-[acyl-carrier-protein] reductase (n-C6:0), EC 1.1.1.100
   3-Oxohexanoyl-[acyl-carrier protein] + H+ + NADPH <-> (R)-3-Hydroxyhexanoyl-[acyl-carrier protein] + NADP+  (cytosol)
   Genes: AW18_RS05660
   MetaNetX MNXR68190

38. 3-hydroxyacyl-[acyl-carrier-protein] dehydratase (n-C6:0), EC 4.2.1.59
   (R)-3-Hydroxyhexanoyl-[acyl-carrier protein] -> H2O + trans-Hex-2-enoyl-[acyl-carrier protein]  (cytosol)
   MetaNetX MNXR68177

39. enoyl-[acyl-carrier-protein] reductase (NADH) (n-C6:0), EC 1.3.1.9
   H+ + NADH + trans-Hex-2-enoyl-[acyl-carrier protein] -> Hexanoyl-ACP (n-C6:0ACP) + NAD+  (cytosol)
   MetaNetX MNXR68780

40. 3-oxoacyl-[acyl-carrier-protein] synthase (n-C8:0), EC 2.3.1.41
   H+ + Hexanoyl-ACP (n-C6:0ACP) + Malonyl-[acyl-carrier protein] -> 3-Oxooctanoyl-[acyl-carrier protein] + acyl carrier protein + CO2  (cytosol)
   MetaNetX MNXR81386

41. 3-oxoacyl-[acyl-carrier-protein] reductase (n-C8:0), EC 1.1.1.100
   3-Oxooctanoyl-[acyl-carrier protein] + H+ + NADPH <-> (R)-3-Hydroxyoctanoyl-[acyl-carrier protein] + NADP+  (cytosol)
   Genes: AW18_RS05660
   MetaNetX MNXR68191

42. 3-hydroxyacyl-[acyl-carrier-protein] dehydratase (n-C8:0), EC 4.2.1.59
   (R)-3-Hydroxyoctanoyl-[acyl-carrier protein] -> H2O + trans-Oct-2-enoyl-[acyl-carrier protein]  (cytosol)
   MetaNetX MNXR68178

43. enoyl-[acyl-carrier-protein] reductase (NADH) (n-C8:0), EC 1.3.1.9
   H+ + NADH + trans-Oct-2-enoyl-[acyl-carrier protein] -> NAD+ + Octanoyl-ACP (n-C8:0ACP)  (cytosol)
   MetaNetX MNXR68782

44. 3-oxoacyl-[acyl-carrier-protein] synthase (n-C10:0), EC 2.3.1.41
   H+ + Malonyl-[acyl-carrier protein] + Octanoyl-ACP (n-C8:0ACP) -> 3-Oxodecanoyl-[acyl-carrier protein] + acyl carrier protein + CO2  (cytosol)
   MetaNetX MNXR81380

45. 3-oxoacyl-[acyl-carrier-protein] reductase (n-C10:0), EC 1.1.1.100
   3-Oxodecanoyl-[acyl-carrier protein] + H+ + NADPH <-> (R)-3-Hydroxydecanoyl-[acyl-carrier protein] + NADP+  (cytosol)
   Genes: AW18_RS05660
   MetaNetX MNXR68183

46. 3-hydroxyacyl-[acyl-carrier-protein] dehydratase (n-C10:0), EC 4.2.1.59
   (R)-3-Hydroxydecanoyl-[acyl-carrier protein] -> H2O + trans-Dec-2-enoyl-[acyl-carrier protein]  (cytosol)
   MetaNetX MNXR68167

47. enoyl-[acyl-carrier-protein] reductase (NADH) (n-C10:0), EC 1.3.1.9
   H+ + NADH + trans-Dec-2-enoyl-[acyl-carrier protein] -> Decanoyl-ACP (n-C10:0ACP) + NAD+  (cytosol)
   MetaNetX MNXR68768

48. 3-oxoacyl-[acyl-carrier-protein] synthase (n-C12:0), EC 2.3.1.41
   Decanoyl-ACP (n-C10:0ACP) + H+ + Malonyl-[acyl-carrier protein] -> 3-Oxododecanoyl-[acyl-carrier protein] + acyl carrier protein + CO2  (cytosol)
   MetaNetX MNXR81381

49. 3-oxoacyl-[acyl-carrier-protein] reductase (n-C12:0), EC 1.1.1.100
   3-Oxododecanoyl-[acyl-carrier protein] + H+ + NADPH <-> (R)-3-Hydroxydodecanoyl-[acyl-carrier protein] + NADP+  (cytosol)
   Genes: AW18_RS05660
   MetaNetX MNXR68184

50. 3-hydroxyacyl-[acyl-carrier-protein] dehydratase (n-C12:0), EC 4.2.1.59
   (R)-3-Hydroxydodecanoyl-[acyl-carrier protein] -> H2O + trans-Dodec-2-enoyl-[acyl-carrier protein]  (cytosol)
   MetaNetX MNXR68168

51. enoyl-[acyl-carrier-protein] reductase (NADH) (n-C12:0), EC 1.3.1.9
   H+ + NADH + trans-Dodec-2-enoyl-[acyl-carrier protein] -> Dodecanoyl-ACP (n-C12:0ACP) + NAD+  (cytosol)
   MetaNetX MNXR68770

52. 3-oxoacyl-[acyl-carrier-protein] synthase (n-C14:0), EC 2.3.1.41
   Dodecanoyl-ACP (n-C12:0ACP) + H+ + Malonyl-[acyl-carrier protein] -> 3-Oxotetradecanoyl-[acyl-carrier protein] + acyl carrier protein + CO2  (cytosol)
   MetaNetX MNXR81382

53. 3-oxoacyl-[acyl-carrier-protein] reductase (n-C14:0), EC 1.1.1.100
   3-Oxotetradecanoyl-[acyl-carrier protein] + H+ + NADPH <-> (R)-3-Hydroxytetradecanoyl-[acyl-carrier protein] + NADP+  (cytosol)
   Genes: AW18_RS05660
   MetaNetX MNXR68185

54. 3-hydroxyacyl-[acyl-carrier-protein] dehydratase (n-C14:0), EC 4.2.1.59
   (R)-3-Hydroxytetradecanoyl-[acyl-carrier protein] -> H2O + trans-Tetradec-2-enoyl-[acyl-carrier protein]  (cytosol)
   MetaNetX MNXR68170

55. enoyl-[acyl-carrier-protein] reductase (NADH) (n-C14:0), EC 1.3.1.9
   H+ + NADH + trans-Tetradec-2-enoyl-[acyl-carrier protein] -> Myristoyl-ACP (n-C14:0ACP) + NAD+  (cytosol)
   MetaNetX MNXR68773

56. 3-oxoacyl-[acyl-carrier-protein] synthase (n-C16:0), EC 2.3.1.41
   H+ + Malonyl-[acyl-carrier protein] + Myristoyl-ACP (n-C14:0ACP) -> 3-Oxohexadecanoyl-[acyl-carrier protein] + acyl carrier protein + CO2  (cytosol)
   MetaNetX MNXR81383

57. 3-oxoacyl-[acyl-carrier-protein] reductase (n-C16:0), EC 1.1.1.100
   3-Oxohexadecanoyl-[acyl-carrier protein] + H+ + NADPH <-> R-3-hydroxypalmitoyl-[acyl-carrier protein] + NADP+  (cytosol)
   Genes: AW18_RS05660
   MetaNetX MNXR68186

58. 3-hydroxyacyl-[acyl-carrier-protein] dehydratase (n-C16:0), EC 4.2.1.59
   R-3-hydroxypalmitoyl-[acyl-carrier protein] -> H2O + trans-Hexadec-2-enoyl-[acyl-carrier protein]  (cytosol)
   MetaNetX MNXR68172

59. enoyl-[acyl-carrier-protein] reductase (NADH) (n-C16:0), EC 1.3.1.9
   H+ + NADH + trans-Hexadec-2-enoyl-[acyl-carrier protein] -> NAD+ + Palmitoyl-ACP (n-C16:0ACP)  (cytosol)
   MetaNetX MNXR74372

60. 3-oxoacyl-[acyl-carrier-protein] synthase (n-C18:0), EC 2.3.1.41
   H+ + Malonyl-[acyl-carrier protein] + Palmitoyl-ACP (n-C16:0ACP) -> 3-Oxooctadecanoyl-[acyl-carrier protein] + acyl carrier protein + CO2  (cytosol)
   MetaNetX MNXR79893

61. 3-oxoacyl-[acyl-carrier-protein] reductase (n-C18:0), EC 1.1.1.100
   3-Oxooctadecanoyl-[acyl-carrier protein] + H+ + NADPH <-> (R)-3-Hydroxyoctadecanoyl-[acyl-carrier protein] + NADP+  (cytosol)
   Genes: AW18_RS05660
   MetaNetX MNXR27735

62. 3-hydroxyacyl-[acyl-carrier-protein] dehydratase (n-C18:0), EC 4.2.1.59
   (R)-3-Hydroxyoctadecanoyl-[acyl-carrier protein] -> H2O + trans-octadec-2-enoyl-[acyl-carrier protein]  (cytosol)
   MetaNetX MNXR27736

63. enoyl-[acyl-carrier-protein] reductase (NADH) (n-C18:0), EC 1.3.1.9
   H+ + NADH + trans-octadec-2-enoyl-[acyl-carrier protein] -> NAD+ + Octadecanoyl-ACP (n-C18:0ACP)  (cytosol)
   MetaNetX MNXR27738

Genes: AW18_RS05660, AW18_RS05780, AW18_RS05480, AW18_RS01045, AW18_RS01945